Transport, Outer Membrane in an organism or community that the file does not name
Subsystem of B_xylanisolvens (behzadk/ParaGEM), a genome-scale metabolic model of an organism or community that the file does not name. It holds 13 reactions and 6 genes.
The model file names no subsystems; reactions are grouped by the subsystem or pathway that their identifiers have in BiGG, VMH, KEGG or MetaCyc, so a group may be only a fragment of its pathway.

1. 4-Hydroxybenzoate transport (extracellular) (4HBZtex)
   4-Hydroxybenzoate [extracellular space] <-> 4-Hydroxybenzoate [periplasm]
   Genes: EIY86163_1

2. Arsenate transporter (extracellular to periplasm) (ASO4tex)
   Arsenate [extracellular space] <-> Arsenate [periplasm]
   Genes: EIY86163_1

3. Deoxyadenosine transport via diffusion (extracellular to periplasm) (DADNtex)
   Deoxyadenosine [extracellular space] <-> Deoxyadenosine [periplasm]

4. Deoxycytidine transport via diffusion (extracellular to periplasm) (DCYTtex)
   Deoxycytidine [extracellular space] <-> Deoxycytidine [periplasm]

5. Deoxyuridine transport via diffusion (extracellular to periplasm) (DURItex)
   Deoxyuridine [extracellular space] <-> Deoxyuridine [periplasm]

6. Fe-enterobactin transport via ton system (extracellular) (FEENTERtonex)
   Fe-enterobactin [extracellular space] + H+ [periplasm] -> H+ [cytosol] + Fe-enterobactin [periplasm]

7. Guanine transport via diffusion (extracellular to periplasm) (GUAtex)
   Guanine [extracellular space] <-> Guanine [periplasm]
   Genes: EIY86163_1

8. Inosine transport via diffusion (extracellular to periplasm) (INStex)
   Inosine [extracellular space] <-> Inosine [periplasm]

9. Toluene  outer membrane porin transport (TOLtex)
   Toluene [extracellular space] <-> Toluene [periplasm]
   Genes: EIY86163_1

10. Novobiocin transport via diffusion (extracellular to periplasm) (NOVBCNtex)
   Novobiocin [extracellular space] <-> Novobiocin [periplasm]
   Genes: none (spontaneous)

11. Novobiocin transport via TolC system (NOVBCNtpp)
   H+ [periplasm] + Novobiocin [periplasm] -> H+ [cytosol] + Novobiocin [extracellular space]
   Genes: (EIY86370_1 and EIY86969_1 and EIY87555_1) or (EIY86766_1 and EIY86969_1 and EIY87554_1) or (EIY86969_1 and EIY87554_1 and EIY87555_1)

12. Rifampin transport via diffusion (extracellular to periplasm) (RFAMPtex)
   Rifampin [extracellular space] <-> Rifampin [periplasm]
   Genes: none (spontaneous)

13. Rifampin transport via TolC system (RFAMPtpp)
   H+ [periplasm] + Rifampin [periplasm] -> H+ [cytosol] + Rifampin [extracellular space]
   Genes: (EIY86370_1 and EIY86969_1 and EIY87555_1) or (EIY86766_1 and EIY86969_1 and EIY87554_1) or (EIY86969_1 and EIY87554_1 and EIY87555_1)

Genes: EIY86163_1, EIY86370_1, EIY86969_1, EIY87555_1, EIY86766_1, EIY87554_1